# De Novo Triacylglycerol Biosynthesis TG(14:0/20:3(8Z,11Z,14Z)/20:5(5Z,8Z,11Z,14Z,17Z)) (SMP0032489, PW033389)

Organism: Homo sapiens
Category: Metabolic

## Summary
A triglyceride (TG, triacylglycerol, TAG, or triacylglyceride) is an ester derived from glycerol and three fatty acids. Triglycerides are the main constituents of body fat in humans and other animals, as well as vegetable fat. They are also present in the blood to enable the bidirectional transference of adipose fat and blood glucose from the liver, and are a major component of human skin oils. (Wikipedia) De novo biosynthesis of triglycerides is also known as the phosphatidic acid pathway, and it is mainly associated with the liver and adipose tissue. All membrane-localized enzymes are coloured dark green in the image. First, dihydroxyacetone phosphate (or glycerone phosphate) from glycolysis is used by the cytosolic enzyme glycerol-3-phosphate dehydrogenase [NAD(+)] to synthesize sn-glycerol 3-phosphate. Second, the mitochondrial outer membrane enzyme glycerol-3-phosphate acyltransferase esterifies an acyl-group to the sn-1 position of sn-glycerol 3-phosphate to form 1-acyl-sn-glycerol 3-phosphate (lysophosphatidic acid or LPA). The next three steps are localized to the endoplasmic reticulum membrane. The enzyme 1-acyl-sn-glycerol-3-phosphate acyltransferase converts LPA into phosphatidic acid (1,2-diacyl-sn-glycerol 3-phosphate) by esterifying an acyl-group to the sn-2 position of the glycerol backbone. Next, magnesium-dependent phosphatidate phosphatase catalyzes the conversion of phosphatidic acid into diacylglycerol. Last, the enzyme diacylglycerol O-acyltransferase synthesizes triacylglycerol from diacylglycerol and a fatty acyl-CoA.

## Proteins
Glycerol-3-phosphate acyltransferase 1, mitochondrial (GPAM, Q9HCL2); Glycerol-3-phosphate dehydrogenase [NAD(+)], cytoplasmic (GPD1, P21695); 1-acyl-sn-glycerol-3-phosphate acyltransferase alpha (AGPAT1, Q99943); Diacylglycerol O-acyltransferase 1 (DGAT1, O75907); Phosphatidate phosphatase LPIN1 (LPIN1, Q14693)

## Metabolites
Coenzyme A; DG(14:0/20:3(8Z,11Z,14Z)/0:0); Dihomo-gamma-Linolenoyl-CoA; Dihydroxyacetone phosphate; Eicosapentaenoyl-CoA; Glycerol 3-phosphate; Hydrogen Ion; LPA(14:0/0:0); NAD; NADH; PA(14:0/20:3(8Z,11Z,14Z)); Phosphate; TG(14:0/20:3(8Z,11Z,14Z)/20:5(5Z,8Z,11Z,14Z,17Z)); Tetradecanoyl-CoA; Water

## Reactions and transport
1. NADH + Dihydroxyacetone phosphate + Hydrogen Ion => NAD + Glycerol 3-phosphate; enzyme: Glycerol-3-phosphate dehydrogenase [NAD(+)], cytoplasmic (GPD1)
2. Tetradecanoyl-CoA + Glycerol 3-phosphate => Coenzyme A + LPA(14:0/0:0); enzyme: Glycerol-3-phosphate acyltransferase 1, mitochondrial (GPAM)
3. Dihomo-gamma-Linolenoyl-CoA + LPA(14:0/0:0) => Coenzyme A + PA(14:0/20:3(8Z,11Z,14Z)); enzyme: 1-acyl-sn-glycerol-3-phosphate acyltransferase alpha (AGPAT1)
4. Water + PA(14:0/20:3(8Z,11Z,14Z)) => DG(14:0/20:3(8Z,11Z,14Z)/0:0) + Phosphate; enzyme: Phosphatidate phosphatase LPIN1 (LPIN1)
5. Eicosapentaenoyl-CoA + DG(14:0/20:3(8Z,11Z,14Z)/0:0) => Coenzyme A + TG(14:0/20:3(8Z,11Z,14Z)/20:5(5Z,8Z,11Z,14Z,17Z)); enzyme: Diacylglycerol O-acyltransferase 1 (DGAT1)

## Linked pathways
Glycolysis via Dihydroxyacetone phosphate

## References
PMID 18238778, PMID 21873652, PMID 16214399, PMID 8944226, PMID 24549054, PMID 7772607, PMID 14702039, PMID 17974005